MetaCyc:reactive oxygen species degradation in Arabidopsis thaliana
Subsystem of Model Exported from COBRA Toolbox (emilpaulitz/PCM), a genome-scale metabolic model of Arabidopsis thaliana. It holds 3 reactions and 3 genes.

1. superoxide:superoxide oxidoreductase (R00275), EC 1.15.1.1
   2 H+, proton + 2 Superoxide ⇌ O2, oxygen + Hydrogen peroxide  (chloroplast)
   Genes: LOC541646 or lcl_NC_050096.1_prot_NP_001108127.1_5070
   Rhea 20696, 20697; KEGG R00275; MetaNetX MNXR191196

2. glutathione:hydrogen-peroxide oxidoreductase (R00274), EC 1.11.1.9
   Hydrogen peroxide + 2 Glutathione → 2 H2O, water + Glutathione disulfide  (chloroplast)
   Genes: GPX7
   Rhea 16833, 16834; KEGG R00274; MetaNetX MNXR100446
   Note: Imported from aragem model, gpr from Uniprot

3. hydrogen-peroxide:hydrogen-peroxide oxidoreductase (R00009), EC 1.11.1.21, 1.11.1.6
   2 Hydrogen peroxide → 2 H2O, water + O2, oxygen  (chloroplast)
   Rhea 20309, 20310; KEGG R00009; MetaNetX MNXR96455
   Note: Imported from aragem model, gpr from Uniprot

Genes: LOC541646, lcl_NC_050096.1_prot_NP_001108127.1_5070, GPX7